A KEGG organism pathway
Organism: Bacillus subtilis QB928 (Prokaryotes > Bacteria > Bacilli > Bacillus)
Projected from a reference pathway through KEGG orthologs, so not all of it need apply to this organism.

[Reaction sequence 1]
1. D-Ribulose 5-phosphate + Formaldehyde <=> D-arabino-Hex-3-ulose 6-phosphate (R05338, EC 4.1.2.43). Catalysed by 3-hexulose-6-phosphate synthase: hxlA (B657_03460).
2. D-arabino-Hex-3-ulose 6-phosphate <=> D-Fructose 6-phosphate (R05339, EC 5.3.1.27). Catalysed by 6-phospho-3-hexuloisomerase: hxlB (B657_03450).
3. D-Fructose 6-phosphate => D-Fructose 1,6-bisphosphate. ATP + D-Fructose 6-phosphate <=> ADP + D-Fructose 1,6-bisphosphate (R00756, EC 2.7.1.11). Catalysed by 6-phosphofructokinase 1: pfkA (B657_29190).
4. D-Fructose 1,6-bisphosphate <=> D-Glyceraldehyde 3-phosphate. D-Fructose 1,6-bisphosphate <=> Glycerone phosphate + D-Glyceraldehyde 3-phosphate (R01068, EC 4.1.2.13). Catalysed by fructose-bisphosphate aldolase, class II: fbaA (B657_37120).

[Reaction sequence 2]
1. 3-Phospho-D-glycerate => 3-Phosphonooxypyruvate. 3-Phospho-D-glycerate + NAD+ <=> 3-Phosphonooxypyruvate + NADH + H+ (R01513, EC 1.1.1.95). Catalysed by D-3-phosphoglycerate dehydrogenase / 2-oxoglutarate reductase: yoaD (B657_18560), serA (B657_23070).
2. 3-Phosphonooxypyruvate => O-Phospho-L-serine. O-Phospho-L-serine + 2-Oxoglutarate <=> 3-Phosphonooxypyruvate + L-Glutamate (R04173, EC 2.6.1.52). Catalysed by phosphoserine aminotransferase: serC (B657_10020).
3. O-Phospho-L-serine => L-Serine. O-Phospho-L-serine + H2O <=> L-Serine + Orthophosphate (R00582, EC 3.1.3.3). Catalysed by phosphoserine phosphatase: ysaA (B657_28940).

[Reaction sequence 3 (genes listed for only part of it)]
1. Phosphoenolpyruvate => (2R)-O-Phospho-3-sulfolactate. (2R)-O-Phospho-3-sulfolactate <=> Sulfite + Phosphoenolpyruvate (R07476, EC 4.4.1.19). Catalysed by phosphosulfolactate synthase: slpS (B657_10950).
2. (2R)-O-Phospho-3-sulfolactate => (2R)-3-Sulfolactate. (2R)-O-Phospho-3-sulfolactate + H2O <=> (2R)-3-Sulfolactate + Orthophosphate (R05789, EC 3.1.3.71). Catalysed by 2-phosphosulfolactate phosphatase: slpH (B657_10940).
3. (2R)-3-Sulfolactate => 3-Sulfopyruvate. (2R)-3-Sulfolactate + NAD+ <=> 3-Sulfopyruvate + NADH + H+ (R07136, EC 1.1.1.37). Catalysed by malate dehydrogenase: mdh (B657_29120).
4. 3-Sulfopyruvate => Sulfoacetaldehyde. Reaction R05774. No gene is listed for this step.
5. Sulfoacetaldehyde => Coenzyme M. Reaction R09153. No gene is listed for this step.

[Further reactions]
Glycine => L-Serine. 5,10-Methylenetetrahydrofolate + Glycine + H2O <=> Tetrahydrofolate + L-Serine (R00945, EC 2.1.2.1). Catalysed by glycine hydroxymethyltransferase: glyA (B657_36900).
2-Phospho-D-glycerate <=> Phosphoenolpyruvate. 2-Phospho-D-glycerate <=> Phosphoenolpyruvate + H2O (R00658, EC 4.2.1.11). Catalysed by enolase 1/2/3: eno (B657_33900).
Oxaloacetate => (S)-Malate. (S)-Malate + NAD+ <=> Oxaloacetate + NADH + H+ (R00342, EC 1.1.1.37). Catalysed by malate dehydrogenase: mdh.
Acetate <=> Acetyl phosphate. ATP + Acetate <=> ADP + Acetyl phosphate (R00315, EC 2.7.2.1). Catalysed by acetate kinase: ackA (B657_29470).
Acetyl phosphate <=> Acetyl-CoA. Acetyl-CoA + Orthophosphate <=> CoA + Acetyl phosphate (R00230, EC 2.3.1.8). Catalysed by phosphate acetyltransferase: pta (B657_37660).
Acetate <=> Acetyl-CoA. ATP + Acetate + CoA <=> AMP + Diphosphate + Acetyl-CoA (R00235, EC 6.2.1.1). Catalysed by acetyl-CoA synthetase: ytcI (B657_29560), acsA (B657_29680).
D-Fructose 1,6-bisphosphate => D-Fructose 6-phosphate. D-Fructose 1,6-bisphosphate + H2O <=> D-Fructose 6-phosphate + Orthophosphate (R00762, EC 3.1.3.11). Catalysed by fructose-1,6-bisphosphatase II: ywjI (B657_37090); fructose-1,6-bisphosphatase III: fbp (B657_40190).
L-Serine => 5,10-Methylenetetrahydromethanopterin. L-Serine + 5,6,7,8-Tetrahydromethanopterin <=> 5,10-Methylenetetrahydromethanopterin + Glycine + H2O (R09099, EC 2.1.2.1). Catalysed by glycine hydroxymethyltransferase: glyA.
2-Phospho-D-glycerate <=> 3-Phospho-D-glycerate (R01518, EC 5.4.2.12). Catalysed by 2,3-bisphosphoglycerate-independent phosphoglycerate mutase: pgm (B657_33910).
Formate => CO2. Formate + NAD+ <=> H+ + CO2 + NADH (R00519, EC 1.17.1.9). Catalysed by formate dehydrogenase major subunit: yjgC (B657_12160), yrhE (B657_27220).
Formaldehyde => Formate. Formaldehyde + NAD+ + H2O <=> Formate + NADH + H+ (R00604, EC 1.2.1.46). Catalysed by glutathione-independent formaldehyde dehydrogenase: yycR (B657_40250).
S-(Hydroxymethyl)glutathione => S-Formylglutathione. S-(Hydroxymethyl)glutathione + NAD+ <=> S-Formylglutathione + NADH + H+ (R06983, EC 1.1.1.284). Catalysed by S-(hydroxymethyl)glutathione dehydrogenase / alcohol dehydrogenase: adhB (B657_26970).

This pathway is Methane metabolism - Bacillus subtilis QB928.
KEGG pathway bsq00680
Class: Metabolism > Energy metabolism

[Modules complete in this genome]
Serine biosynthesis, glycerate-3P => serine (M00020)
Formaldehyde assimilation, ribulose monophosphate pathway (M00345)
